One carbon pool by folate in Lactobacillus sp. HMSC073D04
Subsystem of Lactobacillus sp. HMSC073D04 (Tjmoutinho/Lactobacillus), a genome-scale metabolic model of Lactobacillus sp. HMSC073D04. It holds 11 reactions and 7 genes.
The model file names no subsystems; reactions are grouped by the subsystem or pathway that their identifiers have in BiGG, VMH, KEGG or MetaCyc, so a group may be only a fragment of its pathway.

1. 5-methyltetrahydrofolate:NADP+ oxidoreductase, EC 1.5.1.20
   NADP + 5-Methyltetrahydrofolate <-> NADPH + H+ + 5-10-Methylenetetrahydrofolate  (cytosol)
   Genes: 1739528_._3_._peg_._2039

2. 5,10-methylenetetrahydrofolate:NADP+ oxidoreductase, EC 1.5.1.5
   NADP + 5-10-Methylenetetrahydrofolate <-> NADPH + 5-10-Methenyltetrahydrofolate  (cytosol)
   Genes: 1739528_._3_._peg_._1885 and 1739528_._3_._peg_._1885

3. 5,10-Methenyltetrahydrofolate 5-hydrolase(decyclizing), EC 3.5.4.9
   H2O + 5-10-Methenyltetrahydrofolate <-> H+ + 10-Formyltetrahydrofolate  (cytosol)
   Genes: 1739528_._3_._peg_._1712 or (1739528_._3_._peg_._1885 and 1739528_._3_._peg_._1885)

4. Formate:tetrahydrofolate ligase (ADP-forming), EC 6.3.4.3
   ATP + Formate + Tetrahydrofolate <-> ADP + Phosphate + 10-Formyltetrahydrofolate  (cytosol)
   Genes: 1739528_._3_._peg_._1712

5. rxn03005, EC 2.1.2.2
   2 H+ + Tetrahydrofolate + N-Formyl-GAR <-> H2O + 5-10-Methenyltetrahydrofolate + GAR  (cytosol)
   Genes: 1739528_._3_._peg_._1710

6. S-Aminomethyldihydrolipoylprotein:(6S)-tetrahydrofolate aminomethyltransferase (ammonia-forming), EC 2.1.2.10
   H2O + 5-10-Methenyltetrahydrofolate <-> H+ + 5-Formyltetrahydrofolate  (cytosol)
   Genes: 1739528_._3_._peg_._1710

7. 5-Formyltetrahydrofolate:L-glutamate N-formiminotransferase, EC 2.1.2.5
   L-Glutamate + 5-Formyltetrahydrofolate <-> H+ + Tetrahydrofolate + N-Formyl-L-glutamate  (cytosol)
   Genes: 1739528_._3_._peg_._1872

8. 5,6,7,8-Tetrahydrofolate:NADP+ oxidoreductase, EC 1.5.1.3
   NADP + Tetrahydrofolate <-> NADPH + H+ + Dihydrofolate  (cytosol)
   Genes: 1739528_._3_._peg_._2620

9. Dihydrofolate:NADP+ oxidoreductase, EC 1.5.1.3
   NADP + Dihydrofolate <-> NADPH + H+ + Folate  (cytosol)
   Genes: 1739528_._3_._peg_._2620

10. 5-Formyltetrahydrofolate cyclo-ligase (ADP-forming), EC 6.3.3.2
   ATP + 5-Formyltetrahydrofolate -> ADP + Phosphate + 5-10-Methenyltetrahydrofolate  (cytosol)
   Genes: 1739528_._3_._peg_._2908

11. 5-methyltetrahydrofolate:NAD+ oxidoreductase, EC 1.5.1.20
   NAD + 5-Methyltetrahydrofolate <-> NADH + H+ + 5-10-Methylenetetrahydrofolate  (cytosol)
   Genes: 1739528_._3_._peg_._2039